A KEGG organism pathway
Organism: Caenibius sp. WL (Prokaryotes > Bacteria > Alphaproteobacteria > Caenibius)
Genes are placed on KEGG's reference pathway by orthology. The organism may not use every step.
Only part of this genome's gene assignments is listed here. (part 4 of 7)

Reaction sequence 52 (genes listed for only part of it)
3. 3-Ketoglutaryl-[acp] methyl ester <=> 3-Hydroxyglutaryl-[acp] methyl ester. 3-Ketoglutaryl-[acp] methyl ester + NADPH + H+ <=> 3-Hydroxyglutaryl-[acp] methyl ester + NADP+ (R10116, EC 1.1.1.100). Catalysed by 3-oxoacyl-[acyl-carrier protein] reductase: fabG, K5X80_12375, K5X80_14640.
4. 3-Hydroxyglutaryl-[acp] methyl ester <=> Enoylglutaryl-[acp] methyl ester. 3-Hydroxyglutaryl-[acp] methyl ester <=> Enoylglutaryl-[acp] methyl ester + H2O (R10117, EC 4.2.1.59). Catalysed by 3-hydroxyacyl-[acyl-carrier-protein] dehydratase: fabZ.
5. Enoylglutaryl-[acp] methyl ester <=> Glutaryl-[acp] methyl ester. Enoylglutaryl-[acp] methyl ester + NADPH + H+ <=> Glutaryl-[acp] methyl ester + NADP+ (R10118, EC 1.3.1.10). Catalysed by enoyl-[acyl-carrier protein] reductase I: fabI.
6. Glutaryl-[acp] methyl ester <=> 3-Ketopimeloyl-[acp] methyl ester. Glutaryl-[acp] methyl ester + Malonyl-[acyl-carrier protein] <=> 3-Ketopimeloyl-[acp] methyl ester + CO2 + Acyl-carrier protein (R10119, EC 2.3.1.179). Catalysed by 3-oxoacyl-[acyl-carrier-protein] synthase II: fabF.
7. 3-Ketopimeloyl-[acp] methyl ester <=> 3-Hydroxypimeloyl-[acp] methyl ester. 3-Ketopimeloyl-[acp] methyl ester + NADPH + H+ <=> 3-Hydroxypimeloyl-[acp] methyl ester + NADP+ (R10120, EC 1.1.1.100). Catalysed by 3-oxoacyl-[acyl-carrier protein] reductase: fabG, K5X80_12375, K5X80_14640.
8. 3-Hydroxypimeloyl-[acp] methyl ester <=> Enoylpimeloyl-[acp] methyl ester. 3-Hydroxypimeloyl-[acp] methyl ester <=> Enoylpimeloyl-[acp] methyl ester + H2O (R10121, EC 4.2.1.59). Catalysed by 3-hydroxyacyl-[acyl-carrier-protein] dehydratase: fabZ.
9. Enoylpimeloyl-[acp] methyl ester <=> Pimeloyl-[acyl-carrier protein] methyl ester. Enoylpimeloyl-[acp] methyl ester + NADPH + H+ <=> Pimeloyl-[acyl-carrier protein] methyl ester + NADP+ (R10122, EC 1.3.1.10). Catalysed by enoyl-[acyl-carrier protein] reductase I: fabI.
10. Pimeloyl-[acyl-carrier protein] methyl ester <=> Pimeloyl-[acyl-carrier protein]. Reaction R09725.

Reaction sequence 53 (genes listed for only part of it)
1. L-Leucine <=> 4-Methyl-2-oxopentanoate. L-Leucine + 2-Oxoglutarate <=> 4-Methyl-2-oxopentanoate + L-Glutamate (R01090, EC 2.6.1.42). Catalysed by branched-chain amino acid aminotransferase: K5X80_08035.
2. 4-Methyl-2-oxopentanoate + Enzyme N6-(lipoyl)lysine => [Dihydrolipoyllysine-residue (2-methylpropanoyl)transferase] S-(3-methylbutanoyl)dihydrolipoyllysine. 4-Methyl-2-oxopentanoate + Thiamin diphosphate <=> 3-Methyl-1-hydroxybutyl-ThPP + CO2 (R07601, EC 1.2.4.4). Catalysed by 2-oxoisovalerate dehydrogenase E1 component subunit alpha: K5X80_01255; 2-oxoisovalerate dehydrogenase E1 component subunit beta: K5X80_01250. Then: 3-Methyl-1-hydroxybutyl-ThPP + Enzyme N6-(lipoyl)lysine <=> [Dihydrolipoyllysine-residue (2-methylpropanoyl)transferase] S-(3-methylbutanoyl)dihydrolipoyllysine + Thiamin diphosphate (R07602, EC 1.2.4.4). Catalysed by 2-oxoisovalerate dehydrogenase E1 component subunit alpha: K5X80_01255; 2-oxoisovalerate dehydrogenase E1 component subunit beta: K5X80_01250.
3. [Dihydrolipoyllysine-residue (2-methylpropanoyl)transferase] S-(3-methylbutanoyl)dihydrolipoyllysine <=> 3-Methylbutanoyl-CoA + Enzyme N6-(dihydrolipoyl)lysine. 3-Methylbutanoyl-CoA + Enzyme N6-(dihydrolipoyl)lysine <=> CoA + [Dihydrolipoyllysine-residue (2-methylpropanoyl)transferase] S-(3-methylbutanoyl)dihydrolipoyllysine (R04097, EC 2.3.1.168). Catalysed by 2-oxoisovalerate dehydrogenase E2 component (dihydrolipoyl transacylase): K5X80_01245.
4. Enzyme N6-(dihydrolipoyl)lysine <=> Enzyme N6-(lipoyl)lysine. Reaction R07618 (lpdA), as in step 6 of reaction sequence 3.
5. From the product of step 3: 3-Methylbutanoyl-CoA <=> 3-Methylcrotonyl-CoA. 3-Methylbutanoyl-CoA + FAD <=> 3-Methylcrotonyl-CoA + FADH2 (R04095, EC 1.3.8.4, 1.3.8.7). Catalysed by acyl-CoA dehydrogenase: K5X80_00235, K5X80_05665, K5X80_12860; isovaleryl-CoA dehydrogenase: K5X80_04505.
6. 3-Methylcrotonyl-CoA <=> 3-Methylglutaconyl-CoA. ATP + 3-Methylcrotonyl-CoA + HCO3- <=> ADP + Orthophosphate + 3-Methylglutaconyl-CoA (R04138, EC 6.4.1.4). Catalysed by 3-methylcrotonyl-CoA carboxylase alpha subunit: K5X80_04515; 3-methylcrotonyl-CoA carboxylase beta subunit: K5X80_04510.
7. 3-Methylglutaconyl-CoA <=> (S)-3-Hydroxy-3-methylglutaryl-CoA. Reaction R02085.
8. (S)-3-Hydroxy-3-methylglutaryl-CoA <=> Acetoacetate. Reaction R01360.

Reaction sequence 54 (genes listed for only part of it)
1. L-Glutamate <=> L-Glutamyl-tRNA(Glu). tRNA(Glu) + L-Glutamate + ATP <=> L-Glutamyl-tRNA(Glu) + Diphosphate + AMP (R05578, EC 6.1.1.17). Catalysed by glutamyl-tRNA synthetase: gltX (K5X80_06250), gltX (K5X80_09795).
2. L-Glutamyl-tRNA(Glu) <=> (S)-4-Amino-5-oxopentanoate. Reaction R04109.
3. (S)-4-Amino-5-oxopentanoate <=> 5-Aminolevulinate. Reaction R02272.
4. 5-Aminolevulinate <=> Porphobilinogen. 2 5-Aminolevulinate <=> Porphobilinogen + 2 H2O (R00036, EC 4.2.1.24). Catalysed by porphobilinogen synthase: hemB (K5X80_02185).
5. Porphobilinogen <=> Hydroxymethylbilane. 4 Porphobilinogen + H2O <=> Hydroxymethylbilane + 4 Ammonia (R00084, EC 2.5.1.61). Catalysed by hydroxymethylbilane synthase: hemC (K5X80_12325).
6. Hydroxymethylbilane <=> Uroporphyrinogen III. Reaction R03165.
7. Uroporphyrinogen III <=> Coproporphyrinogen III. Uroporphyrinogen III <=> Coproporphyrinogen III + 4 CO2 (R03197, EC 4.1.1.37). Catalysed by uroporphyrinogen decarboxylase: hemE (K5X80_02305).
8. Coproporphyrinogen III <=> Protoporphyrinogen IX. Coproporphyrinogen III + Oxygen <=> Protoporphyrinogen IX + 2 CO2 + 2 H2O (R03220, EC 1.3.3.3). Catalysed by coproporphyrinogen III oxidase: hemF (K5X80_03705). Alternatively: Coproporphyrinogen III + 2 S-Adenosyl-L-methionine <=> Protoporphyrinogen IX + 2 CO2 + 2 L-Methionine + 2 5'-Deoxyadenosine (R06895, EC 1.3.98.3). Catalysed by oxygen-independent coproporphyrinogen III oxidase: K5X80_06720.
9. Protoporphyrinogen IX <=> Protoporphyrin. Reaction R03222 or R09489 or R12605.
10. Protoporphyrin <=> Heme. Protoporphyrin + Fe2+ <=> Heme + 2 H+ (R00310, EC 4.98.1.1). Catalysed by protoporphyrin/coproporphyrin ferrochelatase: hemH (K5X80_04945).

Reaction sequence 55 (genes listed for only part of it)
1. GTP <=> Formamidopyrimidine nucleoside triphosphate. Reaction R00428 (folE), as in step 1 of reaction sequence 47.
2. Formamidopyrimidine nucleoside triphosphate <=> 2,5-Diaminopyrimidine nucleoside triphosphate. Reaction R05046 (folE), as in step 2 of reaction sequence 47.
3. 2,5-Diaminopyrimidine nucleoside triphosphate <=> 2,5-Diamino-6-(5'-triphosphoryl-3',4'-trihydroxy-2'-oxopentyl)-amino-4-oxopyrimidine. Reaction R05048 (folE), as in step 3 of reaction sequence 47.
4. 2,5-Diamino-6-(5'-triphosphoryl-3',4'-trihydroxy-2'-oxopentyl)-amino-4-oxopyrimidine <=> 7,8-Dihydroneopterin 3'-triphosphate. Reaction R04639 (folE), as in step 4 of reaction sequence 47.
5. 7,8-Dihydroneopterin 3'-triphosphate <=> 6-Carboxy-5,6,7,8-tetrahydropterin. Reaction R09959.
6. 6-Carboxy-5,6,7,8-tetrahydropterin <=> 7-Carboxy-7-carbaguanine. 6-Carboxy-5,6,7,8-tetrahydropterin <=> 7-Carboxy-7-carbaguanine + Ammonia (R10002, EC 4.3.99.3). Catalysed by 7-carboxy-7-deazaguanine synthase: K5X80_15505.
7. 7-Carboxy-7-carbaguanine <=> 7-Cyano-7-carbaguanine. 2 ATP + Ammonia + 7-Carboxy-7-carbaguanine <=> 2 AMP + 2 Diphosphate + 7-Cyano-7-carbaguanine (R09978, EC 6.3.4.20). Catalysed by 7-cyano-7-deazaguanine synthase: queC (K5X80_00505).
8. 7-Cyano-7-carbaguanine <=> 7-Aminomethyl-7-carbaguanine. 7-Aminomethyl-7-carbaguanine + 2 NADP+ <=> 7-Cyano-7-carbaguanine + 2 NADPH + 2 H+ (R07605, EC 1.7.1.13). Catalysed by 7-cyano-7-deazaguanine reductase: queF (K5X80_15005).

Reaction sequence 56
1. L-Glutamine <=> Carbamoyl phosphate. 2 ATP + L-Glutamine + HCO3- + H2O <=> 2 ADP + Orthophosphate + L-Glutamate + Carbamoyl phosphate (R00575, EC 6.3.5.5). Catalysed by carbamoyl-phosphate synthase large subunit: carB (K5X80_10795); carbamoyl-phosphate synthase small subunit: carA (K5X80_10800).
2. Carbamoyl phosphate <=> N-Carbamoyl-L-aspartate. Carbamoyl phosphate + L-Aspartate <=> Orthophosphate + N-Carbamoyl-L-aspartate (R01397, EC 2.1.3.2). Catalysed by aspartate carbamoyltransferase catalytic subunit: K5X80_15705.
3. N-Carbamoyl-L-aspartate <=> (S)-Dihydroorotate. (S)-Dihydroorotate + H2O <=> N-Carbamoyl-L-aspartate (R01993, EC 3.5.2.3). Catalysed by dihydroorotase: K5X80_12050, K5X80_15700.
4. (S)-Dihydroorotate <=> Orotate. (S)-Dihydroorotate + Quinone <=> Orotate + Hydroquinone (R01868, EC 1.3.5.2). Catalysed by dihydroorotate dehydrogenase: K5X80_02465.
5. Orotate + 5-Phospho-alpha-D-ribose 1-diphosphate <=> Orotidine 5'-phosphate. Orotidine 5'-phosphate + Diphosphate <=> Orotate + 5-Phospho-alpha-D-ribose 1-diphosphate (R01870, EC 2.4.2.10). Catalysed by orotate phosphoribosyltransferase: pyrE (K5X80_12165).
6. Orotidine 5'-phosphate <=> UMP. Orotidine 5'-phosphate <=> UMP + CO2 (R00965, EC 4.1.1.23). Catalysed by orotidine-5'-phosphate decarboxylase: pyrF (K5X80_09030).

Reaction sequence 57 (genes listed for only part of it)
1. Sulfur-carrier protein <=> Adenylyl-[sulfur-carrier protein]. Reaction R07459.
2. Adenylyl-[sulfur-carrier protein] <=> Thiocarboxy-[sulfur-carrier protein]. Reaction R07461.
3. New starting compound: L-Tyrosine <=> Iminoglycine. Reaction R10246.
4. 1-Deoxy-D-xylulose 5-phosphate + Iminoglycine + Thiocarboxy-[sulfur-carrier protein] <=> 2-[(2R,5Z)-2-Carboxy-4-methylthiazol-5(2H)-ylidene]ethyl phosphate. 1-Deoxy-D-xylulose 5-phosphate + Iminoglycine + Thiocarboxy-[sulfur-carrier protein] <=> 2-[(2R,5Z)-2-Carboxy-4-methylthiazol-5(2H)-ylidene]ethyl phosphate + Sulfur-carrier protein + 2 H2O (R10247, EC 2.8.1.10). Catalysed by thiazole synthase: thiS (K5X80_02450).
5. 2-[(2R,5Z)-2-Carboxy-4-methylthiazol-5(2H)-ylidene]ethyl phosphate <=> 2-(2-Carboxy-4-methylthiazol-5-yl)ethyl phosphate. Reaction R09977.
6. New starting compound: Aminoimidazole ribotide <=> 4-Amino-2-methyl-5-(phosphooxymethyl)pyrimidine. Aminoimidazole ribotide + S-Adenosyl-L-methionine <=> 4-Amino-2-methyl-5-(phosphooxymethyl)pyrimidine + 5'-Deoxyadenosine + L-Methionine + Formate + CO (R03472, EC 4.1.99.17). Catalysed by phosphomethylpyrimidine synthase: thiC (K5X80_03525).
7. 4-Amino-2-methyl-5-(phosphooxymethyl)pyrimidine <=> 4-Amino-5-hydroxymethyl-2-methylpyrimidine diphosphate. ATP + 4-Amino-2-methyl-5-(phosphooxymethyl)pyrimidine <=> ADP + 4-Amino-5-hydroxymethyl-2-methylpyrimidine diphosphate (R04509, EC 2.7.4.7). Catalysed by hydroxymethylpyrimidine/phosphomethylpyrimidine kinase: thiD (K5X80_16200).
8. 4-Amino-5-hydroxymethyl-2-methylpyrimidine diphosphate + 2-(2-Carboxy-4-methylthiazol-5-yl)ethyl phosphate <=> Thiamin monophosphate. 4-Amino-5-hydroxymethyl-2-methylpyrimidine diphosphate + 2-(2-Carboxy-4-methylthiazol-5-yl)ethyl phosphate <=> Thiamin monophosphate + Diphosphate + CO2 (R10712, EC 2.5.1.3). Catalysed by thiamine-phosphate pyrophosphorylase: thiE (K5X80_11170).
9. Thiamin monophosphate <=> Thiamin diphosphate. ATP + Thiamin monophosphate <=> ADP + Thiamin diphosphate (R00617, EC 2.7.4.16). Catalysed by thiamine-monophosphate kinase: thiL (K5X80_07345).

Reaction sequence 58 (genes listed for only part of it)
1. Chorismate <=> 4-Hydroxybenzoate. Reaction R01302.
2. 4-Hydroxybenzoate + all-trans-Polyprenyl diphosphate <=> 4-Hydroxy-3-polyprenylbenzoate. all-trans-Polyprenyl diphosphate + 4-Hydroxybenzoate <=> 4-Hydroxy-3-polyprenylbenzoate + Diphosphate (R05000, EC 2.5.1.39). Catalysed by 4-hydroxybenzoate polyprenyltransferase: ubiA (K5X80_11990).
3. 4-Hydroxy-3-polyprenylbenzoate <=> 2-Polyprenylphenol. Reaction R04985.
4. 2-Polyprenylphenol <=> 2-Polyprenyl-6-hydroxyphenol. Reaction R08768.
5. 2-Polyprenyl-6-hydroxyphenol <=> 2-Polyprenyl-6-methoxyphenol. 2-Polyprenyl-6-hydroxyphenol + S-Adenosyl-L-methionine <=> 2-Polyprenyl-6-methoxyphenol + S-Adenosyl-L-homocysteine (R08769, EC 2.1.1.222). Catalysed by 2-polyprenyl-6-hydroxyphenyl methylase / 3-demethylubiquinone-9 3-methyltransferase: ubiG (K5X80_06315).
6. 2-Polyprenyl-6-methoxyphenol <=> 2-Methoxy-6-all-trans-polyprenyl-1,4-benzoquinol. Reaction R12658.
7. 2-Methoxy-6-all-trans-polyprenyl-1,4-benzoquinol <=> 5-Methoxy-2-methyl-3-(all-trans-polyprenyl)benzene-1,4-diol. S-Adenosyl-L-methionine + 2-Methoxy-6-all-trans-polyprenyl-1,4-benzoquinol <=> S-Adenosyl-L-homocysteine + 5-Methoxy-2-methyl-3-(all-trans-polyprenyl)benzene-1,4-diol (R09737, EC 2.1.1.201). Catalysed by demethylmenaquinone methyltransferase / 2-methoxy-6-polyprenyl-1,4-benzoquinol methylase: K5X80_16725.
8. 5-Methoxy-2-methyl-3-(all-trans-polyprenyl)benzene-1,4-diol <=> 3-Demethylubiquinol. 5-Methoxy-2-methyl-3-(all-trans-polyprenyl)benzene-1,4-diol + Reduced acceptor + Oxygen <=> 3-Demethylubiquinol + Acceptor + H2O (R12067, EC 1.14.99.60). Catalysed by 3-demethoxyubiquinol 3-hydroxylase: K5X80_02070.
9. 3-Demethylubiquinol <=> Ubiquinol. S-Adenosyl-L-methionine + 3-Demethylubiquinol <=> S-Adenosyl-L-homocysteine + Ubiquinol (R12657, EC 2.1.1.64). Catalysed by 2-polyprenyl-6-hydroxyphenyl methylase / 3-demethylubiquinone-9 3-methyltransferase: ubiG.

Reaction sequence 59 (genes listed for only part of it)
1. 5-Amino-6-(1-D-ribitylamino)uracil <=> 5-Amino-5-(4-hydroxybenzyl)-6-(D-ribitylimino)-5,6-dihydrouracil. 5-Amino-6-(1-D-ribitylamino)uracil + L-Tyrosine + S-Adenosyl-L-methionine <=> 5-Amino-5-(4-hydroxybenzyl)-6-(D-ribitylimino)-5,6-dihydrouracil + Iminoglycine + L-Methionine + 5'-Deoxyadenosine (R12161, EC 2.5.1.147). Catalysed by FO synthase: cofH (K5X80_05825).
2. 5-Amino-5-(4-hydroxybenzyl)-6-(D-ribitylimino)-5,6-dihydrouracil <=> 7,8-Didemethyl-8-hydroxy-5-deazariboflavin. 5-Amino-5-(4-hydroxybenzyl)-6-(D-ribitylimino)-5,6-dihydrouracil + S-Adenosyl-L-methionine <=> 7,8-Didemethyl-8-hydroxy-5-deazariboflavin + Ammonia + L-Methionine + 5'-Deoxyadenosine (R12162, EC 4.3.1.32). Catalysed by FO synthase: cofH.
3. New starting compound: (2S)-2-Phospholactate <=> (2S)-Lactyl-2-diphospho-5'-guanosine. Reaction R09397.
4. (2S)-Lactyl-2-diphospho-5'-guanosine + 7,8-Didemethyl-8-hydroxy-5-deazariboflavin <=> Coenzyme F420-0. 7,8-Didemethyl-8-hydroxy-5-deazariboflavin + (2S)-Lactyl-2-diphospho-5'-guanosine <=> Coenzyme F420-0 + GMP (R09398, EC 2.7.8.28). Catalysed by LPPG:FO 2-phospho-L-lactate transferase: cofD (K5X80_05810).
5. Coenzyme F420-0 <=> Coenzyme F420-1. Coenzyme F420-0 + GTP + L-Glutamate <=> Coenzyme F420-1 + GDP + Orthophosphate (R09399, EC 6.3.2.31). Catalysed by coenzyme F420-0:L-glutamate ligase / coenzyme F420-1:gamma-L-glutamate ligase: cofE (K5X80_05815).
6. Coenzyme F420-1 <=> Coenzyme F420. Coenzyme F420-1 + GTP + L-Glutamate <=> Coenzyme F420 + GDP + Orthophosphate (R09400, EC 6.3.2.34). Catalysed by coenzyme F420-0:L-glutamate ligase / coenzyme F420-1:gamma-L-glutamate ligase: cofE.

Reaction sequence 60 (genes listed for only part of it)
1. D-Erythrose 4-phosphate <=> 4-Phospho-D-erythronate. Reaction R01825.
2. 4-Phospho-D-erythronate <=> 2-Oxo-3-hydroxy-4-phosphobutanoate. Reaction R04210.
3. 2-Oxo-3-hydroxy-4-phosphobutanoate <=> O-Phospho-4-hydroxy-L-threonine. O-Phospho-4-hydroxy-L-threonine + 2-Oxoglutarate <=> 2-Oxo-3-hydroxy-4-phosphobutanoate + L-Glutamate (R05085, EC 2.6.1.52). Catalysed by phosphoserine aminotransferase: K5X80_12250.
4. O-Phospho-4-hydroxy-L-threonine <=> 2-Amino-3-oxo-4-phosphonooxybutyrate. O-Phospho-4-hydroxy-L-threonine + NAD+ <=> 2-Amino-3-oxo-4-phosphonooxybutyrate + NADH + H+ (R05681, EC 1.1.1.262). Catalysed by 4-hydroxythreonine-4-phosphate dehydrogenase: pdxA (K5X80_06800).
5. 2-Amino-3-oxo-4-phosphonooxybutyrate <=> 3-Amino-2-oxopropyl phosphate. 2-Amino-3-oxo-4-phosphonooxybutyrate <=> 3-Amino-2-oxopropyl phosphate + CO2 (R07406, EC 1.1.1.262). Catalysed by 4-hydroxythreonine-4-phosphate dehydrogenase: pdxA.
6. 3-Amino-2-oxopropyl phosphate <=> Pyridoxine phosphate. 3-Amino-2-oxopropyl phosphate + 1-Deoxy-D-xylulose 5-phosphate <=> Pyridoxine phosphate + Orthophosphate + 2 H2O (R05838, EC 2.6.99.2). Catalysed by pyridoxine 5-phosphate synthase: K5X80_12170.
7. Pyridoxine phosphate <=> Pyridoxal phosphate. Pyridoxine phosphate + Oxygen <=> Hydrogen peroxide + Pyridoxal phosphate (R00278, EC 1.4.3.5). Catalysed by pyridoxamine 5'-phosphate oxidase: pdxH (K5X80_02030).

Reaction sequence 61 (genes listed for only part of it)
1. Oxaloacetate + Propanoyl-CoA <=> 2-Methylcitrate. Reaction R00931.
2. 2-Methylcitrate <=> 2-Methyl-trans-aconitate. Reaction R11263.
3. 2-Methyl-trans-aconitate <=> (Z)-But-2-ene-1,2,3-tricarboxylate. Reaction R11264.
4. (Z)-But-2-ene-1,2,3-tricarboxylate <=> (2S,3R)-3-Hydroxybutane-1,2,3-tricarboxylate. (2S,3R)-3-Hydroxybutane-1,2,3-tricarboxylate <=> (Z)-But-2-ene-1,2,3-tricarboxylate + H2O (R04425, EC 4.2.1.99). Catalysed by aconitate hydratase A / 2-methylisocitrate dehydratase: acnA.
5. (2S,3R)-3-Hydroxybutane-1,2,3-tricarboxylate <=> Succinate. (2S,3R)-3-Hydroxybutane-1,2,3-tricarboxylate <=> Pyruvate + Succinate (R00409, EC 4.1.3.30). Catalysed by isocitrate/methylisocitrate lyase: K5X80_00970.
6. Succinate <=> Fumarate. Reaction R02164 (sdhA, K5X80_09605, sdhC, sdhD), as in step 8 of reaction sequence 3.
7. Fumarate <=> (S)-Malate. Reaction R01082 (K5X80_02400, fumC), as in step 9 of reaction sequence 3.
8. (S)-Malate <=> Oxaloacetate. Reaction R00342 (mdh), as in step 10 of reaction sequence 3.

Reaction sequence 62 (genes listed for only part of it)
1. AMP <=> IMP. Reaction R00181.
2. IMP <=> Inosine. IMP + H2O <=> Inosine + Orthophosphate (R01126, EC 3.1.3.5). Catalysed by 5'/3'-nucleotidase: surE (K5X80_15730).
3. From the substrate of step 1: AMP <=> Adenosine. AMP + H2O <=> Adenosine + Orthophosphate (R00183, EC 3.1.3.5). Catalysed by 5'/3'-nucleotidase: surE.
4. Adenosine <=> Inosine. Adenosine + H2O <=> Inosine + Ammonia (R01560, EC 3.5.4.4). Catalysed by purine-nucleoside/S-methyl-5'-thioadenosine phosphorylase / adenosine deaminase: pgeF (K5X80_01880).
5. Inosine <=> Hypoxanthine. Inosine + Orthophosphate <=> Hypoxanthine + alpha-D-Ribose 1-phosphate (R01863, EC 2.4.2.1). Catalysed by purine-nucleoside/S-methyl-5'-thioadenosine phosphorylase / adenosine deaminase: pgeF.
6. Hypoxanthine <=> Xanthine. Reaction R01768 or R01769.
7. Xanthine <=> Urate. Reaction R02103 or R02107.

Reaction sequence 63
1. Chorismate <=> Prephenate. Reaction R01715 (K5X80_11855), as in step 1 of reaction sequence 33.
2. Prephenate <=> 3-(4-Hydroxyphenyl)pyruvate. Prephenate + NAD+ <=> 3-(4-Hydroxyphenyl)pyruvate + CO2 + NADH + H+ (R01728, EC 1.3.1.12). Catalysed by cyclohexadieny/prephenate dehydrogenase: K5X80_04875.
3. 3-(4-Hydroxyphenyl)pyruvate <=> L-Tyrosine. L-Tyrosine + 2-Oxoglutarate <=> 3-(4-Hydroxyphenyl)pyruvate + L-Glutamate (R00734, EC 2.6.1.1, 2.6.1.57, 2.6.1.9). Catalysed by aspartate aminotransferase: K5X80_03210; histidinol-phosphate aminotransferase: hisC; aromatic-amino-acid transaminase: K5X80_01700.

Reaction sequence 64 (genes listed for only part of it)
1. Tetrahydrofolate <=> 5,10-Methylenetetrahydrofolate. 5,10-Methylenetetrahydrofolate + Glycine + H2O <=> Tetrahydrofolate + L-Serine (R00945, EC 2.1.2.1). Catalysed by glycine hydroxymethyltransferase: K5X80_10825.
2. 5,10-Methylenetetrahydrofolate <=> 5,10-Methenyltetrahydrofolate. 5,10-Methylenetetrahydrofolate + NADP+ <=> 5,10-Methenyltetrahydrofolate + NADPH (R01220, EC 1.5.1.5). Catalysed by methylenetetrahydrofolate dehydrogenase (NADP+) / methenyltetrahydrofolate cyclohydrolase: folD (K5X80_03420).
3. 5,10-Methenyltetrahydrofolate <=> 10-Formyltetrahydrofolate. 5,10-Methenyltetrahydrofolate + H2O <=> 10-Formyltetrahydrofolate + H+ (R01655, EC 3.5.4.9). Catalysed by methylenetetrahydrofolate dehydrogenase (NADP+) / methenyltetrahydrofolate cyclohydrolase: folD.
4. 10-Formyltetrahydrofolate <=> Tetrahydrofolate. Reaction R00943.

Reaction sequence 65 (genes listed for only part of it)
1. L-Valine <=> 3-Methyl-2-oxobutanoic acid. Reaction R01214 (K5X80_08035), as in step 5 of reaction sequence 4.
2. 3-Methyl-2-oxobutanoic acid <=> 2-Dehydropantoate. 5,10-Methylenetetrahydrofolate + 3-Methyl-2-oxobutanoic acid + H2O <=> Tetrahydrofolate + 2-Dehydropantoate (R01226, EC 2.1.2.11). Catalysed by 3-methyl-2-oxobutanoate hydroxymethyltransferase: panB (K5X80_11115).
3. 2-Dehydropantoate <=> (R)-Pantoate. Reaction R02472.
4. New starting compound: L-Aspartate <=> beta-Alanine. Reaction R00489.
5. (R)-Pantoate + beta-Alanine <=> Pantothenate. ATP + (R)-Pantoate + beta-Alanine <=> AMP + Diphosphate + Pantothenate (R02473, EC 6.3.2.1). Catalysed by pantoate--beta-alanine ligase: panC (K5X80_01850).

Reaction sequence 66
1. Phosphoenolpyruvate <=> Oxaloacetate. Orthophosphate + Oxaloacetate <=> H2O + Phosphoenolpyruvate + CO2 (R00345, EC 4.1.1.31). Catalysed by phosphoenolpyruvate carboxylase: K5X80_15765.
2. Oxaloacetate <=> L-Aspartate. L-Aspartate + 2-Oxoglutarate <=> Oxaloacetate + L-Glutamate (R00355, EC 2.6.1.1). Catalysed by aspartate aminotransferase: K5X80_03210.
3. L-Aspartate <=> Oxaloacetate. Reaction R00355 (K5X80_03210), as in step 2 of reaction sequence 66.
4. Oxaloacetate <=> Phosphoenolpyruvate. Reaction R00341 (K5X80_07515), as in step 1 of reaction sequence 10.

Reaction sequence 67 (genes listed for only part of it)
1. Pyruvate <=> (R)-2-Methylmalate. Reaction R07399.
2. (R)-2-Methylmalate <=> 2-Methylmaleate. (R)-2-Methylmalate <=> 2-Methylmaleate + H2O (R03896, EC 4.2.1.35). Catalysed by 3-isopropylmalate/(R)-2-methylmalate dehydratase large subunit: leuC; 3-isopropylmalate/(R)-2-methylmalate dehydratase small subunit: leuD.
3. 2-Methylmaleate <=> D-erythro-3-Methylmalate. 2-Methylmaleate + H2O <=> D-erythro-3-Methylmalate (R03898, EC 4.2.1.35). Catalysed by 3-isopropylmalate/(R)-2-methylmalate dehydratase large subunit: leuC; 3-isopropylmalate/(R)-2-methylmalate dehydratase small subunit: leuD.
4. D-erythro-3-Methylmalate <=> 2-Oxobutanoate. 2-Oxobutanoate + CO2 + NADH + H+ <=> D-erythro-3-Methylmalate + NAD+ (R00994, EC 1.1.1.85). Catalysed by 3-isopropylmalate dehydrogenase: leuB.

Reaction sequence 68 (genes listed for only part of it)
1. 5-(2-Hydroxyethyl)-4-methylthiazole <=> 4-Methyl-5-(2-phosphooxyethyl)thiazole. Reaction R04448.
2. New starting compound: 4-Amino-5-hydroxymethyl-2-methylpyrimidine <=> 4-Amino-2-methyl-5-(phosphooxymethyl)pyrimidine. ATP + 4-Amino-5-hydroxymethyl-2-methylpyrimidine <=> ADP + 4-Amino-2-methyl-5-(phosphooxymethyl)pyrimidine (R03471, EC 2.7.1.49). Catalysed by hydroxymethylpyrimidine/phosphomethylpyrimidine kinase: thiD.
3. 4-Amino-2-methyl-5-(phosphooxymethyl)pyrimidine <=> 4-Amino-5-hydroxymethyl-2-methylpyrimidine diphosphate. Reaction R04509 (thiD), as in step 7 of reaction sequence 57.
4. 4-Amino-5-hydroxymethyl-2-methylpyrimidine diphosphate + 4-Methyl-5-(2-phosphooxyethyl)thiazole <=> Thiamin monophosphate. 4-Amino-5-hydroxymethyl-2-methylpyrimidine diphosphate + 4-Methyl-5-(2-phosphooxyethyl)thiazole <=> Diphosphate + Thiamin monophosphate (R03223, EC 2.5.1.3). Catalysed by thiamine-phosphate pyrophosphorylase: thiE.

Reaction sequence 69 (genes listed for only part of it)
1. Dimethylallyl diphosphate + Isopentenyl diphosphate <=> Geranyl diphosphate. Dimethylallyl diphosphate + Isopentenyl diphosphate <=> Diphosphate + Geranyl diphosphate (R01658, EC 2.5.1.1). Catalysed by farnesyl diphosphate synthase: K5X80_10885.
2. Geranyl diphosphate + Isopentenyl diphosphate <=> trans,trans-Farnesyl diphosphate. Geranyl diphosphate + Isopentenyl diphosphate <=> Diphosphate + trans,trans-Farnesyl diphosphate (R02003, EC 2.5.1.10). Catalysed by farnesyl diphosphate synthase: K5X80_10885.
3. trans,trans-Farnesyl diphosphate + Isopentenyl diphosphate <=> Geranylgeranyl diphosphate. Reaction R02061.

Reaction sequence 70 (genes listed for only part of it)
1. L-Methionine <=> S-Adenosyl-L-methionine. Orthophosphate + Diphosphate + S-Adenosyl-L-methionine <=> ATP + L-Methionine + H2O (R00177, EC 2.5.1.6). Catalysed by S-adenosylmethionine synthetase: metK (K5X80_06125).
2. S-Adenosyl-L-methionine <=> S-Adenosyl-L-homocysteine. Reaction R04858.
3. S-Adenosyl-L-homocysteine <=> L-Homocysteine. S-Adenosyl-L-homocysteine + H2O <=> Adenosine + L-Homocysteine (R00192, EC 3.13.2.1). Catalysed by adenosylhomocysteinase: ahcY (K5X80_11335).
4. L-Serine + L-Homocysteine <=> L-Cystathionine. Reaction R01290.

Reaction sequence 71 (genes listed for only part of it)
1. alpha-D-Glucose <=> alpha-D-Glucose 6-phosphate. Reaction R01786 or R02189.
2. alpha-D-Glucose 6-phosphate <=> D-Glucose 1-phosphate. D-Glucose 1-phosphate <=> alpha-D-Glucose 6-phosphate (R00959, EC 5.4.2.2). Catalysed by phosphoglucomutase: K5X80_01395.
3. D-Glucose 1-phosphate <=> UDP-glucose. UTP + D-Glucose 1-phosphate <=> Diphosphate + UDP-glucose (R00289, EC 2.7.7.9). Catalysed by UTP--glucose-1-phosphate uridylyltransferase: K5X80_03005.

Reaction sequence 72 (genes listed for only part of it)
1. Phosphatidate <=> CDP-diacylglycerol. Reaction R01799.
2. CDP-diacylglycerol <=> Phosphatidylserine. CDP-diacylglycerol + L-Serine <=> CMP + Phosphatidylserine (R01800, EC 2.7.8.8). Catalysed by CDP-diacylglycerol---serine O-phosphatidyltransferase: K5X80_11775.
3. Phosphatidylserine <=> Phosphatidylethanolamine. Phosphatidylserine <=> Phosphatidylethanolamine + CO2 (R02055, EC 4.1.1.65). Catalysed by phosphatidylserine decarboxylase: K5X80_11780.

Reaction sequence 73 (genes listed for only part of it)
1. GMP <=> Guanosine. GMP + H2O <=> Guanosine + Orthophosphate (R01227, EC 3.1.3.5). Catalysed by 5'/3'-nucleotidase: surE.
2. Guanosine <=> Guanine. Guanosine + Orthophosphate <=> Guanine + alpha-D-Ribose 1-phosphate (R02147, EC 2.4.2.1). Catalysed by purine-nucleoside/S-methyl-5'-thioadenosine phosphorylase / adenosine deaminase: pgeF.
3. Guanine <=> Xanthine. Reaction R01676.
4. Xanthine <=> Urate. Reaction R02103 or R02107.

Reaction sequence 74 (genes listed for only part of it)
1. D-Glucose 1-phosphate <=> CDP-glucose. CTP + D-Glucose 1-phosphate <=> Diphosphate + CDP-glucose (R00956, EC 2.7.7.33). Catalysed by glucose-1-phosphate cytidylyltransferase: rfbF (K5X80_06980).
2. CDP-glucose <=> CDP-4-dehydro-6-deoxy-D-glucose. CDP-glucose <=> CDP-4-dehydro-6-deoxy-D-glucose + H2O (R02426, EC 4.2.1.45). Catalysed by CDP-glucose 4,6-dehydratase: rfbG (K5X80_06985).
3. CDP-4-dehydro-6-deoxy-D-glucose <=> CDP-4-dehydro-3,6-dideoxy-D-glucose. Reaction R03391 or R03392.
4. CDP-4-dehydro-3,6-dideoxy-D-glucose <=> CDP-abequose. Reaction R08711.

Reaction sequence 75 (genes listed for only part of it)
1. 1,6-Anhydro-N-acetyl-beta-muramate <=> N-Acetylmuramic acid 6-phosphate. Reaction R12755.

Name of this pathway: Metabolic pathways - Caenibius sp. WL
KEGG pathway caen01100
